Pathway: Tyrosine metabolism - Mycobacterium canettii CIPT 140060008
KEGG pathway mcq00350
Organism: Mycobacterium canettii CIPT 140060008 (Prokaryotes > Bacteria > Actinomycetota > Mycobacterium)
Projected from a reference pathway through KEGG orthologs, so not all of it need apply to this organism.
Class: Metabolism > Amino acid metabolism

## Reactions
L-Tyrosine <=> 3-(4-Hydroxyphenyl)pyruvate. L-Tyrosine + 2-Oxoglutarate <=> 3-(4-Hydroxyphenyl)pyruvate + L-Glutamate (R00734, EC 2.6.1.9). Catalysed by histidinol-phosphate aminotransferase: BN44_120179, hisC (BN44_20156), cobC (BN44_50172).
3,4-Dihydroxyphenylacetate => Homovanillate. S-Adenosyl-L-methionine + 3,4-Dihydroxyphenylacetate <=> S-Adenosyl-L-homocysteine + Homovanillate (R03304, EC 2.1.1.6). Catalysed by catechol O-methyltransferase: BN44_20270.
Tyramine => 4-Hydroxyphenylacetaldehyde. Tyramine + H2O + Oxygen <=> 4-Hydroxyphenylacetaldehyde + Ammonia + Hydrogen peroxide (R02382, EC 1.4.3.4). Catalysed by monoamine oxidase: aofH (BN44_60679).
Succinate semialdehyde => Succinate. Succinate semialdehyde + NAD+ + H2O <=> Succinate + NADH + H+ (R00713, EC 1.2.1.16). Catalysed by succinate-semialdehyde dehydrogenase / glutarate-semialdehyde dehydrogenase: gabD (BN44_10269), gabD (BN44_20305).
Succinate semialdehyde => Succinate. Succinate semialdehyde + NADP+ + H2O <=> Succinate + NADPH + H+ (R00714, EC 1.2.1.16, 1.2.1.79). Catalysed by succinate-semialdehyde dehydrogenase / glutarate-semialdehyde dehydrogenase: gabD.
Dopamine => 3,4-Dihydroxyphenylacetaldehyde. Dopamine + H2O + Oxygen <=> 3,4-Dihydroxyphenylacetaldehyde + Ammonia + Hydrogen peroxide (R04300, EC 1.4.3.4). Catalysed by monoamine oxidase: aofH.
Dopamine => 3-Methoxytyramine. S-Adenosyl-L-methionine + Dopamine <=> S-Adenosyl-L-homocysteine + 3-Methoxytyramine (R04301, EC 2.1.1.6). Catalysed by catechol O-methyltransferase: BN44_20270.
3-Methoxytyramine => 3-Methoxy-4-hydroxyphenylacetaldehyde. 3-Methoxytyramine + H2O + Oxygen <=> 3-Methoxy-4-hydroxyphenylacetaldehyde + Hydrogen peroxide + Ammonia (R04890, EC 1.4.3.4). Catalysed by monoamine oxidase: aofH.
L-Noradrenaline => 3,4-Dihydroxymandelaldehyde. L-Noradrenaline + H2O + Oxygen <=> 3,4-Dihydroxymandelaldehyde + Ammonia + Hydrogen peroxide (R02532, EC 1.4.3.4). Catalysed by monoamine oxidase: aofH.
3,4-Dihydroxymandelate <=> 3-Methoxy-4-hydroxymandelate. S-Adenosyl-L-methionine + 3,4-Dihydroxymandelate <=> S-Adenosyl-L-homocysteine + 3-Methoxy-4-hydroxymandelate (R04887, EC 2.1.1.6). Catalysed by catechol O-methyltransferase: BN44_20270.
L-Noradrenaline => L-Normetanephrine. S-Adenosyl-L-methionine + L-Noradrenaline <=> S-Adenosyl-L-homocysteine + L-Normetanephrine (R02534, EC 2.1.1.6). Catalysed by catechol O-methyltransferase: BN44_20270.
L-Normetanephrine => 3-Methoxy-4-hydroxyphenylglycolaldehyde. L-Normetanephrine + H2O + Oxygen <=> 3-Methoxy-4-hydroxyphenylglycolaldehyde + Ammonia + Hydrogen peroxide (R04893, EC 1.4.3.4). Catalysed by monoamine oxidase: aofH.
L-Adrenaline => 3,4-Dihydroxymandelaldehyde. L-Adrenaline + H2O + Oxygen <=> 3,4-Dihydroxymandelaldehyde + Methylamine + Hydrogen peroxide (R02919, EC 1.4.3.4). Catalysed by monoamine oxidase: aofH.
L-Adrenaline => L-Metanephrine. S-Adenosyl-L-methionine + L-Adrenaline <=> S-Adenosyl-L-homocysteine + L-Metanephrine (R02920, EC 2.1.1.6). Catalysed by catechol O-methyltransferase: BN44_20270.
L-Metanephrine => 3-Methoxy-4-hydroxyphenylglycolaldehyde. L-Metanephrine + H2O + Oxygen <=> 3-Methoxy-4-hydroxyphenylglycolaldehyde + Hydrogen peroxide + Methylamine (R04894, EC 1.4.3.4). Catalysed by monoamine oxidase: aofH.
3,4-Dihydroxyphenylethyleneglycol <=> 3,4-Dihydroxymandelaldehyde. 3,4-Dihydroxyphenylethyleneglycol + NAD+ <=> 3,4-Dihydroxymandelaldehyde + NADH + H+ (R04880, EC 1.1.1.1). Catalysed by S-(hydroxymethyl)glutathione dehydrogenase / alcohol dehydrogenase: adhB (BN44_10831); alcohol dehydrogenase, propanol-preferring: adhA (BN44_40124).
3,4-Dihydroxyphenylethyleneglycol => 3-Methoxy-4-hydroxyphenylethyleneglycol. S-Adenosyl-L-methionine + 3,4-Dihydroxyphenylethyleneglycol <=> S-Adenosyl-L-homocysteine + 3-Methoxy-4-hydroxyphenylethyleneglycol (R04881, EC 2.1.1.6). Catalysed by catechol O-methyltransferase: BN44_20270.
